# Biosynthesis of secondary metabolites - Halopseudomonas sp. SMJS2 (part 1 of 2)
KEGG pathway hasm01110
Organism: Halopseudomonas sp. SMJS2 (Prokaryotes > Bacteria > other Gammaproteobacteria > Halopseudomonas)
The steps and any description are KEGG's general ones. This genome's genes are matched to them by orthology.
Class: Pathway map

[Valine/isoleucine biosynthesis, pyruvate => valine / 2-oxobutanoate => isoleucine (module M00019, complete in this genome)]
1. Pyruvate <=> (S)-2-Acetolactate. (S)-2-Acetolactate + CO2 <=> 2 Pyruvate (R00226, EC 2.2.1.6). Catalysed by acetolactate synthase I/II/III large subunit: QAO71_02335, QAO71_06240; acetolactate synthase I/III small subunit: ilvN (QAO71_02340).
2. (S)-2-Acetolactate <=> 3-Hydroxy-3-methyl-2-oxobutanoic acid (R05071, EC 1.1.1.86). Catalysed by ketol-acid reductoisomerase: ilvC (QAO71_02345).
3. 3-Hydroxy-3-methyl-2-oxobutanoic acid <=> (R)-2,3-Dihydroxy-3-methylbutanoate. (R)-2,3-Dihydroxy-3-methylbutanoate + NADP+ <=> 3-Hydroxy-3-methyl-2-oxobutanoic acid + NADPH + H+ (R04440, EC 1.1.1.86). Catalysed by ketol-acid reductoisomerase: ilvC.
Alternative to steps 2-3: (S)-2-Acetolactate => (R)-2,3-Dihydroxy-3-methylbutanoate. (R)-2,3-Dihydroxy-3-methylbutanoate + NADP+ <=> (S)-2-Acetolactate + NADPH + H+ (R04439, EC 1.1.1.86). Catalysed by ketol-acid reductoisomerase: ilvC.
4. (R)-2,3-Dihydroxy-3-methylbutanoate <=> 3-Methyl-2-oxobutanoic acid. (R)-2,3-Dihydroxy-3-methylbutanoate <=> 3-Methyl-2-oxobutanoic acid + H2O (R04441, EC 4.2.1.9). Catalysed by dihydroxy-acid dehydratase: ilvD (QAO71_14035).
5. 3-Methyl-2-oxobutanoic acid <=> L-Valine. L-Valine + 2-Oxoglutarate <=> 3-Methyl-2-oxobutanoic acid + L-Glutamate (R01214, EC 2.6.1.42). Catalysed by branched-chain amino acid aminotransferase: QAO71_04650.
6. New starting compound: 2-Oxobutanoate <=> (S)-2-Aceto-2-hydroxybutanoate. Pyruvate + 2-Oxobutanoate <=> (S)-2-Aceto-2-hydroxybutanoate + CO2 (R08648, EC 2.2.1.6). Catalysed by acetolactate synthase I/II/III large subunit: QAO71_02335, QAO71_06240; acetolactate synthase I/III small subunit: ilvN.
7. (S)-2-Aceto-2-hydroxybutanoate <=> (R)-3-Hydroxy-3-methyl-2-oxopentanoate (R05069, EC 1.1.1.86). Catalysed by ketol-acid reductoisomerase: ilvC.
8. (R)-3-Hydroxy-3-methyl-2-oxopentanoate <=> (R)-2,3-Dihydroxy-3-methylpentanoate. (R)-2,3-Dihydroxy-3-methylpentanoate + NADP+ <=> (R)-3-Hydroxy-3-methyl-2-oxopentanoate + NADPH + H+ (R05068, EC 1.1.1.86). Catalysed by ketol-acid reductoisomerase: ilvC.
9. (R)-2,3-Dihydroxy-3-methylpentanoate <=> (S)-3-Methyl-2-oxopentanoic acid. (R)-2,3-Dihydroxy-3-methylpentanoate <=> (S)-3-Methyl-2-oxopentanoic acid + H2O (R05070, EC 4.2.1.9). Catalysed by dihydroxy-acid dehydratase: ilvD.
10. (S)-3-Methyl-2-oxopentanoic acid <=> L-Isoleucine. L-Isoleucine + 2-Oxoglutarate <=> (S)-3-Methyl-2-oxopentanoic acid + L-Glutamate (R02199, EC 2.6.1.42). Catalysed by branched-chain amino acid aminotransferase: QAO71_04650.

[Shikimate pathway, phosphoenolpyruvate + erythrose-4P => chorismate (module M00022, complete in this genome)]
1. Phosphoenolpyruvate + D-Erythrose 4-phosphate <=> 2-Dehydro-3-deoxy-D-arabino-heptonate 7-phosphate. Phosphoenolpyruvate + D-Erythrose 4-phosphate + H2O <=> 2-Dehydro-3-deoxy-D-arabino-heptonate 7-phosphate + Orthophosphate (R01826, EC 2.5.1.54). Catalysed by 3-deoxy-7-phosphoheptulonate synthase: QAO71_07150.
2. 2-Dehydro-3-deoxy-D-arabino-heptonate 7-phosphate <=> 3-Dehydroquinate. 2-Dehydro-3-deoxy-D-arabino-heptonate 7-phosphate <=> 3-Dehydroquinate + Orthophosphate (R03083, EC 4.2.3.4). Catalysed by 3-dehydroquinate synthase: aroB (QAO71_14775).
3. 3-Dehydroquinate <=> 3-Dehydroshikimate. 3-Dehydroquinate <=> 3-Dehydroshikimate + H2O (R03084, EC 4.2.1.10). Catalysed by 3-dehydroquinate dehydratase II: aroQ (QAO71_11415).
4. 3-Dehydroshikimate <=> Shikimate. Shikimate + NADP+ <=> 3-Dehydroshikimate + NADPH + H+ (R02413, EC 1.1.1.25). Catalysed by shikimate dehydrogenase: aroE (QAO71_00180).
5. Shikimate <=> Shikimate 3-phosphate. ATP + Shikimate <=> ADP + Shikimate 3-phosphate (R02412, EC 2.7.1.71). Catalysed by shikimate kinase: aroK (QAO71_14780).
6. Shikimate 3-phosphate <=> 5-O-(1-Carboxyvinyl)-3-phosphoshikimate. Phosphoenolpyruvate + Shikimate 3-phosphate <=> Orthophosphate + 5-O-(1-Carboxyvinyl)-3-phosphoshikimate (R03460, EC 2.5.1.19). Catalysed by cyclohexadieny/prephenate dehydrogenase / 3-phosphoshikimate 1-carboxyvinyltransferase: QAO71_10165.
7. 5-O-(1-Carboxyvinyl)-3-phosphoshikimate <=> Chorismate. 5-O-(1-Carboxyvinyl)-3-phosphoshikimate <=> Chorismate + Orthophosphate (R01714, EC 4.2.3.5). Catalysed by chorismate synthase: aroC (QAO71_09275).

[Threonine biosynthesis, aspartate => homoserine => threonine (module M00018, complete in this genome)]
1. L-Aspartate <=> 4-Phospho-L-aspartate. ATP + L-Aspartate <=> ADP + 4-Phospho-L-aspartate (R00480, EC 2.7.2.4). Catalysed by aspartate kinase: QAO71_05575, QAO71_11080.
2. 4-Phospho-L-aspartate <=> L-Aspartate 4-semialdehyde. L-Aspartate 4-semialdehyde + Orthophosphate + NADP+ <=> 4-Phospho-L-aspartate + NADPH + H+ (R02291, EC 1.2.1.11). Catalysed by aspartate-semialdehyde dehydrogenase: asd (QAO71_09220).
3. L-Aspartate 4-semialdehyde <=> L-Homoserine. L-Homoserine + NAD+ <=> L-Aspartate 4-semialdehyde + NADH + H+ (R01773, EC 1.1.1.3). Catalysed by homoserine dehydrogenase: QAO71_03640. Alternatively: L-Homoserine + NADP+ <=> L-Aspartate 4-semialdehyde + NADPH + H+ (R01775, EC 1.1.1.3). Catalysed by homoserine dehydrogenase: QAO71_03640.
4. L-Homoserine <=> O-Phospho-L-homoserine. ATP + L-Homoserine <=> ADP + O-Phospho-L-homoserine (R01771, EC 2.7.1.39). Catalysed by phosphoserine / homoserine phosphotransferase: thrH (QAO71_07170).
5. O-Phospho-L-homoserine <=> L-Threonine. O-Phospho-L-homoserine + H2O <=> L-Threonine + Orthophosphate (R01466, EC 4.2.3.1). Catalysed by threonine synthase: thrC (QAO71_03645).

[Leucine biosynthesis, 2-oxoisovalerate => 2-oxoisocaproate (module M00432, complete in this genome)]
1. 3-Methyl-2-oxobutanoic acid + Acetyl-CoA <=> alpha-Isopropylmalate. alpha-Isopropylmalate + CoA <=> Acetyl-CoA + 3-Methyl-2-oxobutanoic acid + H2O (R01213, EC 2.3.3.13). Catalysed by 2-isopropylmalate synthase: QAO71_02380, leuA (QAO71_13490).
2. alpha-Isopropylmalate <=> (2R,3S)-3-Isopropylmalate. alpha-Isopropylmalate <=> 2-Isopropylmaleate + H2O (R03968, EC 4.2.1.33). Catalysed by 3-isopropylmalate/(R)-2-methylmalate dehydratase large subunit: leuC (QAO71_09235), leuC (QAO71_15285); 3-isopropylmalate/(R)-2-methylmalate dehydratase small subunit: leuD (QAO71_09230). Then: (2R,3S)-3-Isopropylmalate <=> 2-Isopropylmaleate + H2O (R04001, EC 4.2.1.33). Catalysed by 3-isopropylmalate/(R)-2-methylmalate dehydratase large subunit: leuC; 3-isopropylmalate/(R)-2-methylmalate dehydratase small subunit: leuD.
3. (2R,3S)-3-Isopropylmalate => 4-Methyl-2-oxopentanoate. (2R,3S)-3-Isopropylmalate + NAD+ <=> (2S)-2-Isopropyl-3-oxosuccinate + NADH + H+ (R04426, EC 1.1.1.85). Catalysed by 3-isopropylmalate dehydrogenase: leuB (QAO71_09225). Then: 4-Methyl-2-oxopentanoate + CO2 <=> (2S)-2-Isopropyl-3-oxosuccinate (R01652). Non-enzymatic.

[Phenylalanine biosynthesis, chorismate => phenylpyruvate => phenylalanine (module M00024, complete in this genome)]
1. Chorismate <=> Prephenate (R01715, EC 5.4.99.5). Catalysed by chorismate mutase / prephenate dehydratase: pheA (QAO71_10175).
2. Prephenate <=> Phenylpyruvate. Prephenate <=> Phenylpyruvate + H2O + CO2 (R01373, EC 4.2.1.51). Catalysed by chorismate mutase / prephenate dehydratase: pheA.
3. Phenylpyruvate <=> L-Phenylalanine. L-Phenylalanine + 2-Oxoglutarate <=> Phenylpyruvate + L-Glutamate (R00694, EC 2.6.1.57, 2.6.1.9). Catalysed by histidinol-phosphate aminotransferase: hisC (QAO71_03230), hisC (QAO71_10170); aromatic-amino-acid transaminase: QAO71_07625.

[Tyrosine biosynthesis, chorismate => arogenate => tyrosine (module M00040, complete in this genome)]
1. Chorismate <=> Prephenate. Reaction R01715 (pheA), as in step 1 of module M00024.
2. Prephenate <=> L-Arogenate. Oxaloacetate + L-Arogenate <=> L-Aspartate + Prephenate (R01731, EC 2.6.1.57). Catalysed by aromatic-amino-acid transaminase: QAO71_07625.
3. L-Arogenate <=> L-Tyrosine. L-Arogenate + NAD+ <=> L-Tyrosine + CO2 + NADH + H+ (R00732, EC 1.3.1.43). Catalysed by cyclohexadieny/prephenate dehydrogenase / 3-phosphoshikimate 1-carboxyvinyltransferase: QAO71_10165.

[Histidine biosynthesis, PRPP => histidine (module M00026, partly present)]
1. 5-Phospho-alpha-D-ribose 1-diphosphate <=> 1-(5-Phospho-D-ribosyl)-ATP. 1-(5-Phospho-D-ribosyl)-ATP + Diphosphate <=> ATP + 5-Phospho-alpha-D-ribose 1-diphosphate (R01071, EC 2.4.2.17). Catalysed by ATP phosphoribosyltransferase: hisG (QAO71_03220); ATP phosphoribosyltransferase regulatory subunit: QAO71_05020.
2. 1-(5-Phospho-D-ribosyl)-ATP <=> Phosphoribosyl-AMP. 1-(5-Phospho-D-ribosyl)-ATP + H2O <=> Phosphoribosyl-AMP + Diphosphate (R04035, EC 3.6.1.31). Catalysed by phosphoribosyl-ATP pyrophosphohydrolase: QAO71_01135.
3. Phosphoribosyl-AMP <=> 5-(5-Phospho-D-ribosylaminoformimino)-1-(5-phosphoribosyl)-imidazole-4-carboxamide. Reaction R04037. No gene is listed for this step.
4. 5-(5-Phospho-D-ribosylaminoformimino)-1-(5-phosphoribosyl)-imidazole-4-carboxamide <=> N-(5'-Phospho-D-1'-ribulosylformimino)-5-amino-1-(5''-phospho-D-ribosyl)-4-imidazolecarboxamide (R04640, EC 5.3.1.16). Catalysed by phosphoribosylformimino-5-aminoimidazole carboxamide ribotide isomerase: hisA (QAO71_15095).
5. N-(5'-Phospho-D-1'-ribulosylformimino)-5-amino-1-(5''-phospho-D-ribosyl)-4-imidazolecarboxamide <=> D-erythro-1-(Imidazol-4-yl)glycerol 3-phosphate. N-(5'-Phospho-D-1'-ribulosylformimino)-5-amino-1-(5''-phospho-D-ribosyl)-4-imidazolecarboxamide + L-Glutamine <=> D-erythro-1-(Imidazol-4-yl)glycerol 3-phosphate + 1-(5'-Phosphoribosyl)-5-amino-4-imidazolecarboxamide + L-Glutamate (R04558, EC 4.3.2.10). Catalysed by imidazole glycerol-phosphate synthase subunit HisF: hisF (QAO71_15100); imidazole glycerol-phosphate synthase subunit HisH: hisH (QAO71_15090).
6. D-erythro-1-(Imidazol-4-yl)glycerol 3-phosphate <=> 3-(Imidazol-4-yl)-2-oxopropyl phosphate. D-erythro-1-(Imidazol-4-yl)glycerol 3-phosphate <=> 3-(Imidazol-4-yl)-2-oxopropyl phosphate + H2O (R03457, EC 4.2.1.19). Catalysed by imidazoleglycerol-phosphate dehydratase: hisB (QAO71_15085).
7. 3-(Imidazol-4-yl)-2-oxopropyl phosphate <=> L-Histidinol phosphate. L-Histidinol phosphate + 2-Oxoglutarate <=> 3-(Imidazol-4-yl)-2-oxopropyl phosphate + L-Glutamate (R03243, EC 2.6.1.9). Catalysed by histidinol-phosphate aminotransferase: hisC.
8. L-Histidinol phosphate <=> L-Histidinol. Reaction R03013. No gene is listed for this step.
9. L-Histidinol <=> L-Histidinal. L-Histidinol + NAD+ <=> L-Histidinal + NADH + H+ (R03012, EC 1.1.1.23). Catalysed by histidinol dehydrogenase: hisD (QAO71_03225).
10. L-Histidinal <=> L-Histidine. L-Histidinal + H2O + NAD+ <=> L-Histidine + NADH + H+ (R01163, EC 1.1.1.23). Catalysed by histidinol dehydrogenase: hisD.

[Heme biosynthesis, plants and bacteria, glutamate => heme (module M00121, partly present)]
1. L-Glutamate <=> L-Glutamyl-tRNA(Glu). tRNA(Glu) + L-Glutamate + ATP <=> L-Glutamyl-tRNA(Glu) + Diphosphate + AMP (R05578, EC 6.1.1.17). Catalysed by glutamyl-tRNA synthetase: gltX (QAO71_06190).
2. L-Glutamyl-tRNA(Glu) <=> (S)-4-Amino-5-oxopentanoate. L-Glutamyl-tRNA(Glu) + NADPH + H+ <=> (S)-4-Amino-5-oxopentanoate + tRNA(Glu) + NADP+ (R04109, EC 1.2.1.70). Catalysed by glutamyl-tRNA reductase: hemA (QAO71_02455).
3. (S)-4-Amino-5-oxopentanoate <=> 5-Aminolevulinate. 5-Aminolevulinate <=> (S)-4-Amino-5-oxopentanoate (R02272, EC 5.4.3.8). Catalysed by glutamate-1-semialdehyde 2,1-aminomutase: hemL (QAO71_11600).
4. 5-Aminolevulinate <=> Porphobilinogen. 2 5-Aminolevulinate <=> Porphobilinogen + 2 H2O (R00036, EC 4.2.1.24). Catalysed by porphobilinogen synthase: hemB (QAO71_15180).
5. Porphobilinogen <=> Hydroxymethylbilane. 4 Porphobilinogen + H2O <=> Hydroxymethylbilane + 4 Ammonia (R00084, EC 2.5.1.61). Catalysed by hydroxymethylbilane synthase: hemC (QAO71_15230).
6. Hydroxymethylbilane <=> Uroporphyrinogen III. Reaction R03165. No gene is listed for this step.
7. Uroporphyrinogen III <=> Coproporphyrinogen III. Uroporphyrinogen III <=> Coproporphyrinogen III + 4 CO2 (R03197, EC 4.1.1.37). Catalysed by uroporphyrinogen decarboxylase: hemE (QAO71_14755).
8. Coproporphyrinogen III <=> Protoporphyrinogen IX. Coproporphyrinogen III + Oxygen <=> Protoporphyrinogen IX + 2 CO2 + 2 H2O (R03220, EC 1.3.3.3). Catalysed by coproporphyrinogen III oxidase: hemF (QAO71_00175). Alternatively: Coproporphyrinogen III + 2 S-Adenosyl-L-methionine <=> Protoporphyrinogen IX + 2 CO2 + 2 L-Methionine + 2 5'-Deoxyadenosine (R06895, EC 1.3.98.3). Catalysed by oxygen-independent coproporphyrinogen III oxidase: hemN (QAO71_15865).
9. Protoporphyrinogen IX => Protoporphyrin. Reaction R03222 or R09489 or R12605. No gene is listed for this step.
10. Protoporphyrin <=> Heme. Reaction R00310. No gene is listed for this step.

[Lysine biosynthesis, DAP aminotransferase pathway, aspartate => lysine (module M00527, partly present)]
1. L-Aspartate <=> 4-Phospho-L-aspartate. Reaction R00480 (QAO71_05575, QAO71_11080), as in step 1 of module M00018.
2. 4-Phospho-L-aspartate <=> L-Aspartate 4-semialdehyde. Reaction R02291 (asd), as in step 2 of module M00018.
3. L-Aspartate 4-semialdehyde <=> (2S,4S)-4-Hydroxy-2,3,4,5-tetrahydrodipicolinate. L-Aspartate 4-semialdehyde + Pyruvate <=> (2S,4S)-4-Hydroxy-2,3,4,5-tetrahydrodipicolinate + H2O (R10147, EC 4.3.3.7). Catalysed by 4-hydroxy-tetrahydrodipicolinate synthase: dapA (QAO71_11895).
4. (2S,4S)-4-Hydroxy-2,3,4,5-tetrahydrodipicolinate <=> 2,3,4,5-Tetrahydrodipicolinate. 2,3,4,5-Tetrahydrodipicolinate + NAD+ + H2O <=> (2S,4S)-4-Hydroxy-2,3,4,5-tetrahydrodipicolinate + NADH + H+ (R04198, EC 1.17.1.8). Catalysed by 4-hydroxy-tetrahydrodipicolinate reductase: dapB (QAO71_02065). Alternatively: 2,3,4,5-Tetrahydrodipicolinate + NADP+ + H2O <=> (2S,4S)-4-Hydroxy-2,3,4,5-tetrahydrodipicolinate + NADPH + H+ (R04199, EC 1.17.1.8). Catalysed by 4-hydroxy-tetrahydrodipicolinate reductase: dapB.
5. 2,3,4,5-Tetrahydrodipicolinate <=> LL-2,6-Diaminoheptanedioate. Reaction R07613. No gene is listed for this step.
6. LL-2,6-Diaminoheptanedioate <=> meso-2,6-Diaminoheptanedioate (R02735, EC 5.1.1.7). Catalysed by diaminopimelate epimerase: dapF (QAO71_15665).
7. meso-2,6-Diaminoheptanedioate <=> L-Lysine. meso-2,6-Diaminoheptanedioate <=> L-Lysine + CO2 (R00451, EC 4.1.1.20). Catalysed by diaminopimelate decarboxylase: lysA (QAO71_15660).

[Siroheme biosynthesis, glutamyl-tRNA => siroheme (module M00846, partly present)]
1. L-Glutamyl-tRNA(Glu) <=> (S)-4-Amino-5-oxopentanoate. Reaction R04109 (hemA), as in step 2 of module M00121.
2. (S)-4-Amino-5-oxopentanoate <=> 5-Aminolevulinate. Reaction R02272 (hemL), as in step 3 of module M00121.
3. 5-Aminolevulinate <=> Porphobilinogen. Reaction R00036 (hemB), as in step 4 of module M00121.
4. Porphobilinogen <=> Hydroxymethylbilane. Reaction R00084 (hemC), as in step 5 of module M00121.
5. Hydroxymethylbilane <=> Uroporphyrinogen III. Reaction R03165. No gene is listed for this step.
6. Uroporphyrinogen III <=> Precorrin 2. 2 S-Adenosyl-L-methionine + Uroporphyrinogen III <=> 2 S-Adenosyl-L-homocysteine + Precorrin 2 (R03194, EC 2.1.1.107). Catalysed by uroporphyrin-III C-methyltransferase / precorrin-2 dehydrogenase / sirohydrochlorin ferrochelatase: cysG (QAO71_08535).
7. Precorrin 2 <=> Sirohydrochlorin. Precorrin 2 + NAD+ <=> Sirohydrochlorin + NADH + H+ (R03947, EC 1.3.1.76). Catalysed by uroporphyrin-III C-methyltransferase / precorrin-2 dehydrogenase / sirohydrochlorin ferrochelatase: cysG.
8. Sirohydrochlorin <=> Siroheme. Siroheme + 2 H+ <=> Fe2+ + Sirohydrochlorin (R02864, EC 4.99.1.4). Catalysed by uroporphyrin-III C-methyltransferase / precorrin-2 dehydrogenase / sirohydrochlorin ferrochelatase: cysG.

[Riboflavin biosynthesis, plants and bacteria, GTP => riboflavin/FMN/FAD (module M00125, partly present)]
1. GTP <=> 2,5-Diamino-6-(5-phospho-D-ribosylamino)pyrimidin-4(3H)-one. GTP + 4 H2O <=> Formate + 2,5-Diamino-6-(5-phospho-D-ribosylamino)pyrimidin-4(3H)-one + 2 Orthophosphate (R00425, EC 3.5.4.25). Catalysed by GTP cyclohydrolase II: ribA (QAO71_01745); 3,4-dihydroxy 2-butanone 4-phosphate synthase / GTP cyclohydrolase II: ribBA (QAO71_01720).
2. 2,5-Diamino-6-(5-phospho-D-ribosylamino)pyrimidin-4(3H)-one <=> 5-Amino-6-(5'-phosphoribosylamino)uracil. Reaction R03459. No gene is listed for this step.
3. 5-Amino-6-(5'-phosphoribosylamino)uracil <=> 5-Amino-6-(5'-phospho-D-ribitylamino)uracil. Reaction R03458. No gene is listed for this step.
4. 5-Amino-6-(5'-phospho-D-ribitylamino)uracil <=> 5-Amino-6-(1-D-ribitylamino)uracil. Reaction R07280. No gene is listed for this step.
5. New starting compound: D-Ribulose 5-phosphate <=> L-3,4-Dihydroxybutan-2-one 4-phosphate. D-Ribulose 5-phosphate <=> L-3,4-Dihydroxybutan-2-one 4-phosphate + Formate (R07281, EC 4.1.99.12). Catalysed by 3,4-dihydroxy 2-butanone 4-phosphate synthase / GTP cyclohydrolase II: ribBA.
6. 5-Amino-6-(1-D-ribitylamino)uracil + L-3,4-Dihydroxybutan-2-one 4-phosphate <=> 6,7-Dimethyl-8-(D-ribityl)lumazine. 5-Amino-6-(1-D-ribitylamino)uracil + L-3,4-Dihydroxybutan-2-one 4-phosphate <=> 6,7-Dimethyl-8-(D-ribityl)lumazine + 2 H2O + Orthophosphate (R04457, EC 2.5.1.78). Catalysed by 6,7-dimethyl-8-ribityllumazine synthase: ribE (QAO71_01725).
7. 6,7-Dimethyl-8-(D-ribityl)lumazine <=> Riboflavin. 2 6,7-Dimethyl-8-(D-ribityl)lumazine <=> Riboflavin + 5-Amino-6-(1-D-ribitylamino)uracil (R00066, EC 2.5.1.9). Catalysed by riboflavin synthase: QAO71_01715.
8. Riboflavin <=> FMN. ATP + Riboflavin <=> ADP + FMN (R00549, EC 2.7.1.26). Catalysed by riboflavin kinase / FMN adenylyltransferase: ribF (QAO71_13115).
9. FMN <=> FAD. ATP + FMN <=> Diphosphate + FAD (R00161, EC 2.7.7.2). Catalysed by riboflavin kinase / FMN adenylyltransferase: ribF.

[C5 isoprenoid biosynthesis, non-mevalonate pathway (module M00096, partly present)]
1. D-Glyceraldehyde 3-phosphate + Pyruvate <=> 1-Deoxy-D-xylulose 5-phosphate. Pyruvate + D-Glyceraldehyde 3-phosphate <=> 1-Deoxy-D-xylulose 5-phosphate + CO2 (R05636, EC 2.2.1.7). Catalysed by 1-deoxy-D-xylulose-5-phosphate synthase: dxs (QAO71_01770).
2. 1-Deoxy-D-xylulose 5-phosphate <=> 2-C-Methyl-D-erythritol 4-phosphate. Reaction R05688. No gene is listed for this step.
3. 2-C-Methyl-D-erythritol 4-phosphate <=> 4-(Cytidine 5'-diphospho)-2-C-methyl-D-erythritol. Reaction R05633. No gene is listed for this step.
4. 4-(Cytidine 5'-diphospho)-2-C-methyl-D-erythritol <=> 2-Phospho-4-(cytidine 5'-diphospho)-2-C-methyl-D-erythritol. 4-(Cytidine 5'-diphospho)-2-C-methyl-D-erythritol + ATP <=> 2-Phospho-4-(cytidine 5'-diphospho)-2-C-methyl-D-erythritol + ADP (R05634, EC 2.7.1.148). Catalysed by 4-diphosphocytidyl-2-C-methyl-D-erythritol kinase: ispE (QAO71_02440).
5. 2-Phospho-4-(cytidine 5'-diphospho)-2-C-methyl-D-erythritol <=> 2-C-Methyl-D-erythritol 2,4-cyclodiphosphate. 2-Phospho-4-(cytidine 5'-diphospho)-2-C-methyl-D-erythritol <=> 2-C-Methyl-D-erythritol 2,4-cyclodiphosphate + CMP (R05637, EC 4.6.1.12). Catalysed by 2-C-methyl-D-erythritol 2,4-cyclodiphosphate synthase: ispF (QAO71_10985).
6. 2-C-Methyl-D-erythritol 2,4-cyclodiphosphate <=> 1-Hydroxy-2-methyl-2-butenyl 4-diphosphate. 2-C-Methyl-D-erythritol 2,4-cyclodiphosphate + 2 Reduced ferredoxin <=> 1-Hydroxy-2-methyl-2-butenyl 4-diphosphate + H2O + 2 Oxidized ferredoxin (R08689, EC 1.17.7.1). Catalysed by (E)-4-hydroxy-3-methylbut-2-enyl-diphosphate synthase: ispG (QAO71_13530). Alternatively: 1-Hydroxy-2-methyl-2-butenyl 4-diphosphate + H2O + Oxidized flavodoxin <=> 2-C-Methyl-D-erythritol 2,4-cyclodiphosphate + Reduced flavodoxin (R10859, EC 1.17.7.3). Catalysed by (E)-4-hydroxy-3-methylbut-2-enyl-diphosphate synthase: ispG.
7. 1-Hydroxy-2-methyl-2-butenyl 4-diphosphate <=> Isopentenyl diphosphate. 1-Hydroxy-2-methyl-2-butenyl 4-diphosphate + 2 Reduced ferredoxin + 2 H+ <=> Isopentenyl diphosphate + 2 Oxidized ferredoxin + H2O (R05884, EC 1.17.7.4). Catalysed by 4-hydroxy-3-methylbut-2-en-1-yl diphosphate reductase: ispH (QAO71_13095).
8. Isopentenyl diphosphate <=> Dimethylallyl diphosphate. Reaction R01123. No gene is listed for this step.

[Ornithine-ammonia cycle (module M00978, partly present)]
1. Ammonia <=> L-Glutamine. ATP + L-Glutamate + Ammonia <=> ADP + Orthophosphate + L-Glutamine (R00253, EC 6.3.1.2). Catalysed by glutamine synthetase: glnA (QAO71_00980), QAO71_15440, QAO71_15450.
2. L-Glutamine <=> Carbamoyl phosphate. 2 ATP + L-Glutamine + HCO3- + H2O <=> 2 ADP + Orthophosphate + L-Glutamate + Carbamoyl phosphate (R00575, EC 6.3.5.5). Catalysed by carbamoyl-phosphate synthase large subunit: carB (QAO71_02085); carbamoyl-phosphate synthase small subunit: carA (QAO71_02080).
3. Carbamoyl phosphate <=> L-Citrulline. Carbamoyl phosphate + L-Ornithine <=> Orthophosphate + L-Citrulline (R01398, EC 2.1.3.3). Catalysed by ornithine carbamoyltransferase: QAO71_08360, argF (QAO71_10080).
4. L-Citrulline <=> N-(L-Arginino)succinate. ATP + L-Citrulline + L-Aspartate <=> AMP + Diphosphate + N-(L-Arginino)succinate (R01954, EC 6.3.4.5). Catalysed by argininosuccinate synthase: QAO71_09575.
5. N-(L-Arginino)succinate <=> L-Arginine. N-(L-Arginino)succinate <=> Fumarate + L-Arginine (R01086, EC 4.3.2.1). Catalysed by argininosuccinate lyase: argH (QAO71_15245).
6. L-Arginine <=> CO2 + Ammonia. Reaction R13308. No gene is listed for this step.

[Tryptophan biosynthesis, chorismate => tryptophan (module M00023, partly present)]
1. Chorismate <=> Anthranilate. Chorismate + Ammonia <=> Anthranilate + Pyruvate + H2O (R00985, EC 4.1.3.27). Catalysed by anthranilate synthase component I: trpE (QAO71_14560); anthranilate synthase component II: QAO71_14555. Alternatively: Chorismate + L-Glutamine <=> Anthranilate + Pyruvate + L-Glutamate (R00986, EC 4.1.3.27). Catalysed by anthranilate synthase component I: trpE; anthranilate synthase component II: QAO71_14555.
2. Anthranilate <=> N-(5-Phospho-D-ribosyl)anthranilate. N-(5-Phospho-D-ribosyl)anthranilate + Diphosphate <=> Anthranilate + 5-Phospho-alpha-D-ribose 1-diphosphate (R01073, EC 2.4.2.18). Catalysed by anthranilate phosphoribosyltransferase: trpD (QAO71_14550).
3. N-(5-Phospho-D-ribosyl)anthranilate <=> 1-(2-Carboxyphenylamino)-1-deoxy-D-ribulose 5-phosphate. Reaction R03509. No gene is listed for this step.
4. 1-(2-Carboxyphenylamino)-1-deoxy-D-ribulose 5-phosphate <=> Indoleglycerol phosphate. Reaction R03508. No gene is listed for this step.
5. Indoleglycerol phosphate <=> L-Tryptophan. L-Serine + Indoleglycerol phosphate <=> L-Tryptophan + D-Glyceraldehyde 3-phosphate + H2O (R02722, EC 4.2.1.20). Catalysed by tryptophan synthase alpha chain: trpA (QAO71_09190); tryptophan synthase beta chain: trpB (QAO71_09195).

[Glyoxylate cycle (module M00012, partly present)]
1. Acetyl-CoA + Oxaloacetate <=> Citrate. Citrate + CoA <=> Acetyl-CoA + H2O + Oxaloacetate (R00351, EC 2.3.3.1, 2.3.3.5). Catalysed by citrate synthase: gltA (QAO71_06450); 2-methylcitrate synthase: prpC (QAO71_07200).
2. Citrate <=> cis-Aconitate. Reaction R01325. No gene is listed for this step.
3. cis-Aconitate <=> Isocitrate. Reaction R01900. No gene is listed for this step.
4. Isocitrate <=> Glyoxylate. Isocitrate <=> Succinate + Glyoxylate (R00479, EC 4.1.3.1). Catalysed by isocitrate/methylisocitrate lyase: QAO71_08200.
5. Acetyl-CoA + Glyoxylate <=> (S)-Malate. (S)-Malate + CoA <=> Acetyl-CoA + H2O + Glyoxylate (R00472, EC 2.3.3.9). Catalysed by malate synthase: QAO71_00945, QAO71_14235.
6. (S)-Malate <=> Oxaloacetate. Reaction R00342. No gene is listed for this step.

[Further reactions]
3-Oxo-OPC8-CoA <=> OPC6-CoA. OPC6-CoA + Acetyl-CoA <=> CoA + 3-Oxo-OPC8-CoA (R07891, EC 2.3.1.16). Catalysed by acetyl-CoA acyltransferase: QAO71_06000, fadA (QAO71_07495), QAO71_12525, QAO71_12560.
3-Oxo-OPC6-CoA <=> OPC4-CoA. OPC4-CoA + Acetyl-CoA <=> CoA + 3-Oxo-OPC6-CoA (R07895, EC 2.3.1.16). Catalysed by acetyl-CoA acyltransferase: QAO71_06000, fadA, QAO71_12525, QAO71_12560.
3-Oxo-OPC4-CoA <=> (+)-7-Isojasmonic acid CoA. (+)-7-Isojasmonic acid CoA + Acetyl-CoA <=> CoA + 3-Oxo-OPC4-CoA (R07899, EC 2.3.1.16). Catalysed by acetyl-CoA acyltransferase: QAO71_06000, fadA, QAO71_12525, QAO71_12560.
Acetyl-CoA <=> Acetoacetyl-CoA. 2 Acetyl-CoA <=> CoA + Acetoacetyl-CoA (R00238, EC 2.3.1.16, 2.3.1.9). Catalysed by acetyl-CoA C-acetyltransferase: QAO71_02205, QAO71_13710; acetyl-CoA acyltransferase: QAO71_06000, fadA, QAO71_12525, QAO71_12560.
trans-Anhydromevalonate 5-phosphate <=> Isopentenyl phosphate. trans-Anhydromevalonate 5-phosphate <=> Isopentenyl phosphate + CO2 (R12895, EC 4.1.1.126). Catalysed by flavin prenyltransferase: QAO71_11255.
Glycolate + Oxygen <=> Glyoxylate + Hydrogen peroxide (R00475, EC 1.1.3.15). Catalysed by glycolate dehydrogenase FAD-linked subunit: glcD (QAO71_00965); glycolate dehydrogenase iron-sulfur subunit: glcF (QAO71_00955).
Hydrogen peroxide <=> Oxygen. 2 Hydrogen peroxide <=> Oxygen + 2 H2O (R00009, EC 1.11.1.6). Catalysed by catalase: QAO71_01060, QAO71_01480.
Glycine <=> L-Serine. 5,10-Methylenetetrahydrofolate + Glycine + H2O <=> Tetrahydrofolate + L-Serine (R00945, EC 2.1.2.1). Catalysed by glycine hydroxymethyltransferase: glyA (QAO71_04575).
Glycine <=> Ammonia. Glycine + Tetrahydrofolate + NAD+ <=> 5,10-Methylenetetrahydrofolate + Ammonia + CO2 + NADH + H+ (R01221, EC 1.4.1.27). Catalysed by glycine cleavage system P protein (glycine dehydrogenase): gcvP (QAO71_14105); dihydrolipoyl dehydrogenase: lpdA (QAO71_06485).
Demethylmenaquinol <=> Menaquinol. Demethylmenaquinol + S-Adenosyl-L-methionine <=> Menaquinol + S-Adenosyl-L-homocysteine (R09736, EC 2.1.1.163). Catalysed by demethylmenaquinone methyltransferase / 2-methoxy-6-polyprenyl-1,4-benzoquinol methylase: ubiE (QAO71_01155).
4-Hydroxy-3-polyprenylbenzoate <=> 2-Polyprenylphenol. 2-Polyprenylphenol + CO2 <=> 4-Hydroxy-3-polyprenylbenzoate (R04985, EC 4.1.1.98). Catalysed by 4-hydroxy-3-polyprenylbenzoate decarboxylase: ubiD (QAO71_15205); flavin prenyltransferase: QAO71_11255.
2-Methoxy-6-all-trans-polyprenyl-1,4-benzoquinol <=> 5-Methoxy-2-methyl-3-(all-trans-polyprenyl)benzene-1,4-diol. S-Adenosyl-L-methionine + 2-Methoxy-6-all-trans-polyprenyl-1,4-benzoquinol <=> S-Adenosyl-L-homocysteine + 5-Methoxy-2-methyl-3-(all-trans-polyprenyl)benzene-1,4-diol (R09737, EC 2.1.1.201). Catalysed by demethylmenaquinone methyltransferase / 2-methoxy-6-polyprenyl-1,4-benzoquinol methylase: ubiE.
5-Methoxy-2-methyl-3-(all-trans-polyprenyl)benzene-1,4-diol <=> 3-Demethylubiquinol. 5-Methoxy-2-methyl-3-(all-trans-polyprenyl)benzene-1,4-diol + Reduced acceptor + Oxygen <=> 3-Demethylubiquinol + Acceptor + H2O (R12067, EC 1.14.99.60). Catalysed by 3-demethoxyubiquinol 3-hydroxylase: coq7 (QAO71_01805).
D-Mannose 6-phosphate <=> D-Mannose 1-phosphate (R01818, EC 5.4.2.8). Catalysed by phosphomannomutase: QAO71_06650.
Anthraniloyl-CoA <=> 2-Methylquinolin-4-ol. Anthraniloyl-CoA + 2 Malonyl-CoA <=> 2-Methylquinolin-4-ol + 3 CO2 + 3 CoA (R12049, EC 2.3.1.-). Catalysed by acyl carrier protein: acpP (QAO71_08815).
Indoleglycerol phosphate <=> Indole. Indoleglycerol phosphate <=> Indole + D-Glyceraldehyde 3-phosphate (R02340, EC 4.2.1.20). Catalysed by tryptophan synthase alpha chain: trpA; tryptophan synthase beta chain: trpB.
L-Methionine <=> S-Adenosyl-L-methionine. Orthophosphate + Diphosphate + S-Adenosyl-L-methionine <=> ATP + L-Methionine + H2O (R00177, EC 2.5.1.6). Catalysed by S-adenosylmethionine synthetase: metK (QAO71_14430).
2-Polyprenylphenol <=> 2-Polyprenyl-6-hydroxyphenol. 2-Polyprenylphenol + Prephenate + Acceptor <=> 2-Polyprenyl-6-hydroxyphenol + Phenylpyruvate + CO2 + Reduced acceptor (R13439, EC 1.97.1.15). Catalysed by 2-(all-trans-polyprenyl)phenol 6-hydroxylase (prephenate) UbiU: QAO71_10815.
5-Methoxy-2-methyl-3-(all-trans-polyprenyl)benzene-1,4-diol <=> 3-Demethylubiquinol. 5-Methoxy-2-methyl-3-(all-trans-polyprenyl)benzene-1,4-diol + Prephenate + Acceptor <=> 3-Demethylubiquinol + Phenylpyruvate + CO2 + Reduced acceptor (R13441, EC 1.97.1.15). Catalysed by 2-(all-trans-polyprenyl)phenol 6-hydroxylase (prephenate) UbiU: QAO71_10815.
3-Methyl-2-oxobutanoic acid <=> 2-Dehydropantoate. 5,10-Methylenetetrahydrofolate + 3-Methyl-2-oxobutanoic acid + H2O <=> Tetrahydrofolate + 2-Dehydropantoate (R01226, EC 2.1.2.11). Catalysed by 3-methyl-2-oxobutanoate hydroxymethyltransferase: panB (QAO71_02220).
dTDP-4-dehydro-beta-L-rhamnose <=> dTDP-L-rhamnose. dTDP-L-rhamnose + NADP+ <=> dTDP-4-dehydro-beta-L-rhamnose + NADPH + H+ (R02777, EC 1.1.1.133). Catalysed by dTDP-4-dehydrorhamnose reductase: QAO71_01525.
Siroheme <=> 12,18-Didecarboxysiroheme. Siroheme <=> 12,18-Didecarboxysiroheme + 2 CO2 (R12000, EC 4.1.1.111). Catalysed by siroheme decarboxylase: QAO71_00600.
